A KEGG organism pathway
Organism: Methanococcus aeolicus (Prokaryotes > Archaea > Methanobacteriota > Methanococcus)
Genes are placed on KEGG's reference pathway by orthology. The organism may not use every step.
Only part of this genome's gene assignments is listed here.

Reactions:
* Phenol => 4-Hydroxybenzoate. 4-Hydroxybenzoate <=> Phenol + CO2 (R01238, EC 4.1.1.61). Catalysed by flavin prenyltransferase: Maeo_1261.

The pathway described above: Degradation of aromatic compounds - Methanococcus aeolicus
KEGG pathway mae01220
Class: Pathway map
